Transport, extracellular in Chlamydomonas reinhardtii
Subsystem of pso_input (HerbertYao/algal-pcFBA), a genome-scale metabolic model of Chlamydomonas reinhardtii. It holds 74 reactions and 56 genes.

- 5-Fluorouracil [extra-organism] + 4.2735 enzyme_5FLURAt <-> 5-Fluorouracil [cytosol] + 4.2735 enzyme_5FLURAt_rev. nucleobase transport, fluorouracil (extracellular), encoded by Cre10.g433200.t1.2 or (Cre10.g442600.t1.2 or Cre10.g442600.t2.1) or Cre10.g442800.t1.1 or Cre06.g305900.t1.1 or Cre11.g467754.t1.1 or Cre18.g748997.t1.1.
- 5-Formyltetrahydrofolate [extra-organism] + H+ [extra-organism] + 4.2735 enzyme_5FTHFt <-> 5-Formyltetrahydrofolate [cytosol] + H+ [cytosol] + 4.2735 enzyme_5FTHFt_rev. 5-Formyltetrahydrofolate uptake carrier, plasma membrane, encoded by Cre01.g007737.t1.1.
- 6-Mercaptopurine [extra-organism] + 4.2735 enzyme_6MPURt <-> 6-Mercaptopurine [cytosol] + 4.2735 enzyme_6MPURt_rev. nucleobase transport, 6-mercaptopurine (extracellular), encoded by Cre10.g433200.t1.2 or (Cre10.g442600.t1.2 or Cre10.g442600.t2.1) or Cre10.g442800.t1.1 or Cre06.g305900.t1.1 or Cre11.g467754.t1.1 or Cre18.g748997.t1.1.
- Acetate [extra-organism] <-> Acetate [cytosol]. acetate transport in via proton symport, no gene assigned.
- Adenine [extra-organism] <-> Adenine [cytosol]. adenine transport via diffusion, no gene assigned.
- acetamide [extra-organism] <-> acetamide [cytosol]. acetamide transport, extracellular, no gene assigned.
- Allantoin [extra-organism] <-> Allantoin [cytosol]. allantoin transport via diffusion, no gene assigned.
- Allantoate [extra-organism] <-> Allantoate [cytosol]. allantoate transport via diffusion, no gene assigned.
- L-Arginine [extra-organism] <-> L-Arginine [cytosol]. arginine transport, extracellular, no gene assigned.
- Citalopram [extra-organism] <-> Citalopram [cytosol]. citalopram transport (extracellular), no gene assigned.
- CO2 [extra-organism] <-> CO2 [cytosol]. CO2 transport, extracellular, no gene assigned.
- L-Glutamine [extra-organism] <-> L-Glutamine [cytosol]. L-glutamine transport via diffusion, no gene assigned.
- Glycolate [extra-organism] <-> Glycolate [cytosol]. glycolate transport via diffusion, no gene assigned.
- Guanine [extra-organism] <-> Guanine [cytosol]. guanine transport via diffusion, no gene assigned.
- H2O [extra-organism] + 4.2735 enzyme_H2Ot <-> H2O [cytosol] + 4.2735 enzyme_H2Ot_rev. H2O transport, extracellular, encoded by Cre12.g549300.t1.2 or Cre17.g711250.t1.2.
- H+ [extra-organism] + L-Histidine [extra-organism] + 4.2735 enzyme_HISt <-> H+ [cytosol] + L-Histidine [cytosol] + 4.2735 enzyme_HISt_rev. Amino acid transporter (his-L), extracellular, encoded by (Cre01.g041050.t1.1 or Cre01.g041050.t2.1) or Cre07.g329050.t1.2.
- Hypoxanthine [extra-organism] <-> Hypoxanthine [cytosol]. hypoxanthine transport via diffusion, no gene assigned.
- L-Leucine [extra-organism] <-> L-Leucine [cytosol]. L-leucine transport via diffusion, no gene assigned.
- Lidocaine [extra-organism] <-> Lidocaine [cytosol]. lidocaine transport (extracellular), no gene assigned.
- Monoethylglycinexylidide [extra-organism] <-> Monoethylglycinexylidide [cytosol]. monoethylglycinexylidide transport (extracellular), no gene assigned.
- Magnesium [extra-organism] + 4.2735 enzyme_MG2t <-> Magnesium [cytosol] + 4.2735 enzyme_MG2t_rev. Divalent cation (Mg2+) transport system, extracellular, encoded by Cre13.g564650.t1.1.
- H+ [extra-organism] + Ammonium [extra-organism] + 4.2735 enzyme_NH4t <-> H+ [cytosol] + Ammonium [cytosol] + 4.2735 enzyme_NH4t_rev. ammonia transport, extracellular, encoded by Cre13.g569850.t1.2 or Cre02.g111050.t1.1 or (Cre03.g159254.t1.2 or Cre03.g159254.t2.1) or Cre07.g355650.t1.1 or Cre09.g400750.t1.2 or Cre14.g629920.t1.1 or Cre06.g293051.t1.1 or (Cre12.g531000.t1.2 or Cre12.g531000.t2.1).
- Nitrite [extra-organism] + 4.2735 enzyme_NO2t <-> Nitrite [cytosol] + 4.2735 enzyme_NO2t_rev. nitrite transport, extracellular, encoded by Cre02.g110800.t1.1 or Cre09.g396000.t1.2 or Cre09.g410800.t1.2.
- Nitrate [extra-organism] + 4.2735 enzyme_NO3t <-> Nitrate [cytosol] + 4.2735 enzyme_NO3t_rev. nitrate transport, extracellular, encoded by Cre02.g110800.t1.1 or Cre09.g396000.t1.2 or Cre09.g410800.t1.2.
- O2 [extra-organism] <-> O2 [cytosol]. O2 transport in via diffusion, no gene assigned.
- L-Ornithine [extra-organism] <-> L-Ornithine [cytosol]. ornithine transport via diffusion, no gene assigned.
- H+ [extra-organism] + Phosphate [extra-organism] + 4.2735 enzyme_PIt <-> H+ [cytosol] + Phosphate [cytosol] + 4.2735 enzyme_PIt_rev. phosphate transport, extracellular, encoded by Cre16.g686750.t1.2 or Cre16.g686850.t1.2 or Cre02.g075050.t1.2 or Cre16.g686800.t1.2.
- D-Ribose [extra-organism] <-> D-Ribose [cytosol]. D-ribose transport via diffusion, no gene assigned.
- Selenite [extra-organism] <-> Selenite [cytosol]. Selenite transport via diffusion, cytosol, no gene assigned.
- Sodium [extra-organism] + Sulfate [extra-organism] + 4.2735 enzyme_SO4NA1t <-> Sodium [cytosol] + Sulfate [cytosol] + 4.2735 enzyme_SO4NA1t_rev. Sulfate:Na+ symporter, extracellular, encoded by Cre03.g160400.t1.2 and (Cre10.g445050.t1.2 or Cre10.g445000.t1.2 or Cre12.g502600.t1.2).
- H+ [extra-organism] + Sulfate [extra-organism] + 4.2735 enzyme_SO4t <-> H+ [cytosol] + Sulfate [cytosol] + 4.2735 enzyme_SO4t_rev. sulfate transport, extracellular, encoded by Cre17.g723350.t1.2.
- Succinate [extra-organism] <-> Succinate [cytosol]. succinate transport via diffusion, no gene assigned.
- Tegafur [extra-organism] + 4.2735 enzyme_TEGAt <-> Tegafur [cytosol] + 4.2735 enzyme_TEGAt_rev. nucleobase transport, tegafur (extracellular), encoded by Cre10.g433200.t1.2 or (Cre10.g442600.t1.2 or Cre10.g442600.t2.1) or Cre10.g442800.t1.1 or Cre06.g305900.t1.1 or Cre11.g467754.t1.1 or Cre18.g748997.t1.1.
- Thioguanine [extra-organism] + 4.2735 enzyme_TGUAt <-> Thioguanine [cytosol] + 4.2735 enzyme_TGUAt_rev. nucleobase transport, thioguanine (extracellular), encoded by Cre10.g433200.t1.2 or (Cre10.g442600.t1.2 or Cre10.g442600.t2.1) or Cre10.g442800.t1.1 or Cre06.g305900.t1.1 or Cre11.g467754.t1.1 or Cre18.g748997.t1.1.
- Thiosulfate [extra-organism] <-> Thiosulfate [cytosol]. Thiosulfate transport, extracellular, no gene assigned.
- H+ [extra-organism] + Urate [extra-organism] + 4.2735 enzyme_URATEt <-> H+ [cytosol] + Urate [cytosol] + 4.2735 enzyme_URATEt_rev. Urate permease, encoded by Cre10.g433200.t1.2 or Cre10.g433250.t1.2 or (Cre10.g442600.t1.2 or Cre10.g442600.t2.1) or Cre10.g442800.t1.1.
- Sodium [extra-organism] + Urea [extra-organism] + 4.2735 enzyme_UREAt <-> Sodium [cytosol] + Urea [cytosol] + 4.2735 enzyme_UREAt_rev. Urea active transporter, extracellular, encoded by Cre17.g703800.t1.1 or Cre08.g360200.t1.2 or Cre08.g360250.t1.2.
- Ascorbate [extra-organism] + Sodium [extra-organism] + 4.2735 enzyme_ASCBNA1t <-> Ascorbate [cytosol] + Sodium [cytosol] + 4.2735 enzyme_ASCBNA1t_rev. Ascorbate:Na+ symporter, extracellular, encoded by Cre17.g716800.t1.2.
- Sodium [extra-organism] + Xanthine [extra-organism] + 4.2735 enzyme_XANNA1t <-> Sodium [cytosol] + Xanthine [cytosol] + 4.2735 enzyme_XANNA1t_rev. Xanthine:Na+ symporter, extracellular, encoded by Cre17.g716800.t1.2.
- Sodium [extra-organism] + Uracil [extra-organism] + 4.2735 enzyme_URANA1t <-> Sodium [cytosol] + Uracil [cytosol] + 4.2735 enzyme_URANA1t_rev. Uracil:Na+ symporter, extracellular, encoded by Cre03.g160400.t1.2.
- Methanol [mitochondria] <-> Methanol [cytosol]. Methanol transport via diffusion, mitochondria, no gene assigned.
- Methanol [extra-organism] <-> Methanol [cytosol]. Methanol transport via diffusion, no gene assigned.
- Nicotinamide mononucleotide [extra-organism] <-> Nicotinamide mononucleotide [cytosol]. Nicotinamide mononucleotide transport, no gene assigned.
- Nicotinamide [extra-organism] <-> Nicotinamide [cytosol]. Nicotinamide transport, no gene assigned.
- Thiamine [extra-organism] <-> Thiamine [cytosol]. Thiamine mononucleotide transport, no gene assigned.
- Carbon monoxide [extra-organism] <-> Carbon monoxide [cytosol]. Carbon monoxide transport, extracellular, no gene assigned.
- H+ [cytosol] + D-Lactate [cytosol] -> H+ [extra-organism] + D-Lactate [extra-organism]. D-lactate transport out via proton symport, no gene assigned.
- Ethanol [cytosol] -> Ethanol [extra-organism]. ethanol transport output via diffusion, no gene assigned.
- Fe2+ [extra-organism] + GTP [cytosol] + H2O [cytosol] + 4.2735 enzyme_FE2GTPabc -> Fe2+ [cytosol] + GDP [cytosol] + H+ [cytosol] + Phosphate [cytosol] + 4.2735 enzyme_FE2GTPabc_rev. ferrous iron uptake (GTP-dependent), plasma membrane, encoded by Cre16.g681238.t1.1 or Cre03.g172250.t1.1.
- Fe3+ [extra-organism] + 4.2735 enzyme_FE3t -> Fe3+ [cytosol] + 4.2735 enzyme_FE3t_rev. ferric iron uptake, plasma membrane, encoded by Cre03.g192050.t1.1 or Cre01.g031500.t1.2.
- 4 Fe2+ [extra-organism] + 4 H+ [extra-organism] + O2 [extra-organism] + 4.2735 enzyme_FEROt -> 4 Fe3+ [cytosol] + 2 H2O [extra-organism] + 4.2735 enzyme_FEROt_rev. ferric iron updtake (oxidizing), plasma membrane (EC 1.16.3.1), encoded by Cre02.g098350.t1.1.
- Formate [cytosol] + H+ [cytosol] + 4.2735 enzyme_FORti -> Formate [extra-organism] + H+ [extra-organism] + 4.2735 enzyme_FORti_rev. formate transport out via proton symport, encoded by Cre01.g012050.t1.2 or Cre04.g217915.t1.1 or Cre07.g335600.t1.2.
- H2 [cytosol] -> H2 [extra-organism]. hydrogen transport, no gene assigned.
- ATP [cytosol] + H2O [cytosol] + 4.2735 enzyme_HATPase -> ADP [cytosol] + H+ [extra-organism] + Phosphate [cytosol] + 4.2735 enzyme_HATPase_rev. H+-ATPase, encoded by Cre10.g459200.t1.2 or Cre03.g164600.t1.2 or Cre03.g165050.t1.2.
- H+ [extra-organism] + Bicarbonate [extra-organism] -> H+ [cytosol] + Bicarbonate [cytosol]. hco3 transport, no gene assigned.
- ATP [cytosol] + H2O [cytosol] + 1-Phosphatidyl-D-myo-inositol (1-(11Z)-octadecenoyl,2-hexadecanoyl, 18:1(11Z)/16:0) [cytosol] + 4.2735 enzyme_PAIL18111Z160t -> ADP [cytosol] + H+ [cytosol] + 1-Phosphatidyl-D-myo-inositol (1-(11Z)-octadecenoyl,2-hexadecanoyl, 18:1(11Z)/16:0) [extra-organism] + Phosphate [cytosol] + 4.2735 enzyme_PAIL18111Z160t_rev. Aminophospholipid translocase (pail18111Z160), extracellular, encoded by Cre12.g536000.t1.2 or Cre12.g536050.t1.2 or (Cre16.g656500.t1.1 or Cre16.g656500.t2.1).
- ATP [cytosol] + H2O [cytosol] + 1-Phosphatidyl-D-myo-inositol (1-(9Z)-octadecenoyl,2-hexadecanoyl, 18:1(9Z)/16:0) [cytosol] + 4.2735 enzyme_PAIL1819Z160t -> ADP [cytosol] + H+ [cytosol] + 1-Phosphatidyl-D-myo-inositol (1-(9Z)-octadecenoyl,2-hexadecanoyl, 18:1(9Z)/16:0) [extra-organism] + Phosphate [cytosol] + 4.2735 enzyme_PAIL1819Z160t_rev. Aminophospholipid translocase (pail1819Z160), extracellular, encoded by Cre12.g536000.t1.2 or Cre12.g536050.t1.2 or (Cre16.g656500.t1.1 or Cre16.g656500.t2.1).
- ATP [cytosol] + H2O [cytosol] + phosphatidylethanolamine (18:0/18:1(9Z)) [cytosol] + 4.2735 enzyme_PE1801819Zt -> ADP [cytosol] + H+ [cytosol] + phosphatidylethanolamine (18:0/18:1(9Z)) [extra-organism] + Phosphate [cytosol] + 4.2735 enzyme_PE1801819Zt_rev. Aminophospholipid translocase (pe1801819Z), extracellular, encoded by Cre12.g536000.t1.2 or Cre12.g536050.t1.2 or (Cre16.g656500.t1.1 or Cre16.g656500.t2.1).
- ATP [cytosol] + H2O [cytosol] + phosphatidylethanolamine (18:0/18:2(9Z,12Z)) [cytosol] + 4.2735 enzyme_PE1801829Z12Zt -> ADP [cytosol] + H+ [cytosol] + phosphatidylethanolamine (18:0/18:2(9Z,12Z)) [extra-organism] + Phosphate [cytosol] + 4.2735 enzyme_PE1801829Z12Zt_rev. Aminophospholipid translocase (pe1801829Z12Z), extracellular, encoded by Cre12.g536000.t1.2 or Cre12.g536050.t1.2 or (Cre16.g656500.t1.1 or Cre16.g656500.t2.1).
- ATP [cytosol] + H2O [cytosol] + phosphatidylethanolamine (18:0/18:3(5Z,9Z,12Z)) [cytosol] + 4.2735 enzyme_PE1801835Z9Z12Zt -> ADP [cytosol] + H+ [cytosol] + phosphatidylethanolamine (18:0/18:3(5Z,9Z,12Z)) [extra-organism] + Phosphate [cytosol] + 4.2735 enzyme_PE1801835Z9Z12Zt_rev. Aminophospholipid translocase (pe1801835Z9Z12Z), extracellular, encoded by Cre12.g536000.t1.2 or Cre12.g536050.t1.2 or (Cre16.g656500.t1.1 or Cre16.g656500.t2.1).
- ATP [cytosol] + H2O [cytosol] + phosphatidylethanolamine (18:0/18:4(5Z,9Z,12Z,15Z)) [cytosol] + 4.2735 enzyme_PE1801845Z9Z12Z15Zt -> ADP [cytosol] + H+ [cytosol] + phosphatidylethanolamine (18:0/18:4(5Z,9Z,12Z,15Z)) [extra-organism] + Phosphate [cytosol] + 4.2735 enzyme_PE1801845Z9Z12Z15Zt_rev. Aminophospholipid translocase (pe1801845Z9Z12Z15Z), extracellular, encoded by Cre12.g536000.t1.2 or Cre12.g536050.t1.2 or (Cre16.g656500.t1.1 or Cre16.g656500.t2.1).
- ATP [cytosol] + H2O [cytosol] + phosphatidylethanolamine (18:1(11Z)/18:1(9Z)) [cytosol] + 4.2735 enzyme_PE18111Z1819Zt -> ADP [cytosol] + H+ [cytosol] + phosphatidylethanolamine (18:1(11Z)/18:1(9Z)) [extra-organism] + Phosphate [cytosol] + 4.2735 enzyme_PE18111Z1819Zt_rev. Aminophospholipid translocase (pe18111Z1819Z), extracellular, encoded by Cre12.g536000.t1.2 or Cre12.g536050.t1.2 or (Cre16.g656500.t1.1 or Cre16.g656500.t2.1).
- ATP [cytosol] + H2O [cytosol] + phosphatidylethanolamine (18:1(11Z)/18:2(9Z,12Z)) [cytosol] + 4.2735 enzyme_PE18111Z1829Z12Zt -> ADP [cytosol] + H+ [cytosol] + phosphatidylethanolamine (18:1(11Z)/18:2(9Z,12Z)) [extra-organism] + Phosphate [cytosol] + 4.2735 enzyme_PE18111Z1829Z12Zt_rev. Aminophospholipid translocase (pe18111Z1829Z12Z), extracellular, encoded by Cre12.g536000.t1.2 or Cre12.g536050.t1.2 or (Cre16.g656500.t1.1 or Cre16.g656500.t2.1).
- ATP [cytosol] + H2O [cytosol] + phosphatidylethanolamine (18:1(11Z)/18:3(5Z,9Z,12Z)) [cytosol] + 4.2735 enzyme_PE18111Z1835Z9Z12Zt -> ADP [cytosol] + H+ [cytosol] + phosphatidylethanolamine (18:1(11Z)/18:3(5Z,9Z,12Z)) [extra-organism] + Phosphate [cytosol] + 4.2735 enzyme_PE18111Z1835Z9Z12Zt_rev. Aminophospholipid translocase (pe18111Z1835Z9Z12Z), extracellular, encoded by Cre12.g536000.t1.2 or Cre12.g536050.t1.2 or (Cre16.g656500.t1.1 or Cre16.g656500.t2.1).
- ATP [cytosol] + H2O [cytosol] + phosphatidylethanolamine (18:1(11Z)/18:4(5Z,9Z,12Z,15Z)) [cytosol] + 4.2735 enzyme_PE18111Z1845Z9Z12Z15Zt -> ADP [cytosol] + H+ [cytosol] + phosphatidylethanolamine (18:1(11Z)/18:4(5Z,9Z,12Z,15Z)) [extra-organism] + Phosphate [cytosol] + 4.2735 enzyme_PE18111Z1845Z9Z12Z15Zt_rev. Aminophospholipid translocase (pe18111Z1845Z9Z12Z15Z), extracellular, encoded by Cre12.g536000.t1.2 or Cre12.g536050.t1.2 or (Cre16.g656500.t1.1 or Cre16.g656500.t2.1).
- ATP [cytosol] + H2O [cytosol] + phosphatidylethanolamine (18:1(9Z)/18:1(9Z)) [cytosol] + 4.2735 enzyme_PE1819Z1819Zt -> ADP [cytosol] + H+ [cytosol] + phosphatidylethanolamine (18:1(9Z)/18:1(9Z)) [extra-organism] + Phosphate [cytosol] + 4.2735 enzyme_PE1819Z1819Zt_rev. Aminophospholipid translocase (pe1819Z1819Z), extracellular, encoded by Cre12.g536000.t1.2 or Cre12.g536050.t1.2 or (Cre16.g656500.t1.1 or Cre16.g656500.t2.1).
- ATP [cytosol] + H2O [cytosol] + phosphatidylethanolamine (18:1(9Z)/18:2(9Z,12Z)) [cytosol] + 4.2735 enzyme_PE1819Z1829Z12Zt -> ADP [cytosol] + H+ [cytosol] + phosphatidylethanolamine (18:1(9Z)/18:2(9Z,12Z)) [extra-organism] + Phosphate [cytosol] + 4.2735 enzyme_PE1819Z1829Z12Zt_rev. Aminophospholipid translocase (pe1819Z1829Z12Z), extracellular, encoded by Cre12.g536000.t1.2 or Cre12.g536050.t1.2 or (Cre16.g656500.t1.1 or Cre16.g656500.t2.1).
- ATP [cytosol] + H2O [cytosol] + phosphatidylethanolamine (18:1(9Z)/18:3(5Z,9Z,12Z)) [cytosol] + 4.2735 enzyme_PE1819Z1835Z9Z12Zt -> ADP [cytosol] + H+ [cytosol] + phosphatidylethanolamine (18:1(9Z)/18:3(5Z,9Z,12Z)) [extra-organism] + Phosphate [cytosol] + 4.2735 enzyme_PE1819Z1835Z9Z12Zt_rev. Aminophospholipid translocase (pe1819Z1835Z9Z12Z), extracellular, encoded by Cre12.g536000.t1.2 or Cre12.g536050.t1.2 or (Cre16.g656500.t1.1 or Cre16.g656500.t2.1).
- ATP [cytosol] + H2O [cytosol] + phosphatidylethanolamine (18:1(9Z)/18:4(5Z,9Z,12Z,15Z)) [cytosol] + 4.2735 enzyme_PE1819Z1845Z9Z12Z15Zt -> ADP [cytosol] + H+ [cytosol] + phosphatidylethanolamine (18:1(9Z)/18:4(5Z,9Z,12Z,15Z)) [extra-organism] + Phosphate [cytosol] + 4.2735 enzyme_PE1819Z1845Z9Z12Z15Zt_rev. Aminophospholipid translocase (pe1819Z1845Z9Z12Z15Z), extracellular, encoded by Cre12.g536000.t1.2 or Cre12.g536050.t1.2 or (Cre16.g656500.t1.1 or Cre16.g656500.t2.1).
- ATP [cytosol] + H2O [cytosol] + phosphatidylethanolamine (18:2(9Z,12Z)/18:3(5Z,9Z,12Z)) [cytosol] + 4.2735 enzyme_PE1829Z12Z1835Z9Z12Zt -> ADP [cytosol] + H+ [cytosol] + phosphatidylethanolamine (18:2(9Z,12Z)/18:3(5Z,9Z,12Z)) [extra-organism] + Phosphate [cytosol] + 4.2735 enzyme_PE1829Z12Z1835Z9Z12Zt_rev. Aminophospholipid translocase (pe1829Z12Z1835Z9Z12Z), extracellular, encoded by Cre12.g536000.t1.2 or Cre12.g536050.t1.2 or (Cre16.g656500.t1.1 or Cre16.g656500.t2.1).
- ATP [cytosol] + H2O [cytosol] + Phosphatidylglycerol (1-(11Z)-octadecenoyl,2-hexadecanoyl, 18:1(11Z)/16:0) [cytosol] + 4.2735 enzyme_PG18111Z160t -> ADP [cytosol] + H+ [cytosol] + Phosphatidylglycerol (1-(11Z)-octadecenoyl,2-hexadecanoyl, 18:1(11Z)/16:0) [extra-organism] + Phosphate [cytosol] + 4.2735 enzyme_PG18111Z160t_rev. Aminophospholipid translocase (pg18111Z160), extracellular, encoded by Cre12.g536000.t1.2 or Cre12.g536050.t1.2 or (Cre16.g656500.t1.1 or Cre16.g656500.t2.1).
- ATP [cytosol] + H2O [cytosol] + Phosphatidylglycerol (1-(9Z)-octadecenoyl,2-hexadecanoyl, 18:1(9Z)/16:0) [cytosol] + 4.2735 enzyme_PG1819Z160t -> ADP [cytosol] + H+ [cytosol] + Phosphatidylglycerol (1-(9Z)-octadecenoyl,2-hexadecanoyl, 18:1(9Z)/16:0) [extra-organism] + Phosphate [cytosol] + 4.2735 enzyme_PG1819Z160t_rev. Aminophospholipid translocase (pg1819Z160), extracellular, encoded by Cre12.g536000.t1.2 or Cre12.g536050.t1.2 or (Cre16.g656500.t1.1 or Cre16.g656500.t2.1).
- ATP [cytosol] + H2O [cytosol] + Phosphatidylglycerophosphate (1-(11Z)-octadecenoyl,2-hexadecanoyl, 18:1(11Z)/16:0) [cytosol] + 4.2735 enzyme_PGP18111Z160t -> ADP [cytosol] + H+ [cytosol] + Phosphatidylglycerophosphate (1-(11Z)-octadecenoyl,2-hexadecanoyl, 18:1(11Z)/16:0) [extra-organism] + Phosphate [cytosol] + 4.2735 enzyme_PGP18111Z160t_rev. Aminophospholipid translocase (pgp18111Z160), extracellular, encoded by Cre12.g536000.t1.2 or Cre12.g536050.t1.2 or (Cre16.g656500.t1.1 or Cre16.g656500.t2.1).
- ATP [cytosol] + H2O [cytosol] + Phosphatidylglycerophosphate (1-(9Z)-octadecenoyl,2-hexadecanoyl, 18:1(9Z)/16:0) [cytosol] + 4.2735 enzyme_PGP1819Z160t -> ADP [cytosol] + H+ [cytosol] + Phosphatidylglycerophosphate (1-(9Z)-octadecenoyl,2-hexadecanoyl, 18:1(9Z)/16:0) [extra-organism] + Phosphate [cytosol] + 4.2735 enzyme_PGP1819Z160t_rev. Aminophospholipid translocase (pgp1819Z160), extracellular, encoded by Cre12.g536000.t1.2 or Cre12.g536050.t1.2 or (Cre16.g656500.t1.1 or Cre16.g656500.t2.1).